# Chloroalkane and chloroalkene degradation - Paenibacillus sp. RUD330
KEGG pathway prud00625
Organism: Paenibacillus sp. RUD330 (Prokaryotes > Bacteria > Bacilli > Paenibacillus)
Genes are placed on KEGG's reference pathway by orthology. The organism may not use every step.
Only part of this genome's gene assignments is listed here.
Class: Metabolism > Xenobiotics biodegradation and metabolism

[Reactions]
trans-3-Chloro-2-propene-1-ol => trans-3-Chloroallyl aldehyde. trans-3-Chloro-2-propene-1-ol + NAD+ <=> trans-3-Chloroallyl aldehyde + NADH + H+ (R05233, EC 1.1.1.1). Catalysed by S-(hydroxymethyl)glutathione dehydrogenase / alcohol dehydrogenase: CIC07_21995.
cis-3-Chloro-2-propene-1-ol => cis-3-Chloroallyl aldehyde. cis-3-Chloro-2-propene-1-ol + NAD+ <=> cis-3-Chloroallyl aldehyde + NADH + H+ (R05234, EC 1.1.1.1). Catalysed by S-(hydroxymethyl)glutathione dehydrogenase / alcohol dehydrogenase: CIC07_21995.
